# Cardiolipin Biosynthesis CL(14:0/18:0/20:0/23:0) (SMP0275057)

Organism: Mus musculus
Category: Metabolite Pathway / Metabolic

## Description
Cardiolipin (CL) is an important component of the inner mitochondrial membrane where it constitutes about 20% of the total lipid composition. It is essential for the optimal function of numerous enzymes that are involved in mitochondrial energy metabolism (Wikipedia). Cardiolipin biosynthesis occurs mainly in the mitochondria, but there also exists an alternative synthesis route for CDP-diacylglycerol that takes place in the endoplasmic reticulum. This second route may supplement this pathway. All membrane-localized enzymes are coloured dark green in the image. First, dihydroxyacetone phosphate (or glycerone phosphate) from glycolysis is used by the cytosolic enzyme glycerol-3-phosphate dehydrogenase [NAD(+)] to synthesize sn-glycerol 3-phosphate. Second, the mitochondrial outer membrane enzyme glycerol-3-phosphate acyltransferase esterifies an acyl-group to the sn-1 position of sn-glycerol 3-phosphate to form 1-acyl-sn-glycerol 3-phosphate (lysophosphatidic acid or LPA). Third, the enzyme 1-acyl-sn-glycerol-3-phosphate acyltransferase converts LPA into phosphatidic acid (PA or 1,2-diacyl-sn-glycerol 3-phosphate) by esterifying an acyl-group to the sn-2 position of the glycerol backbone. PA is then transferred to the inner mitochondrial membrane to continue cardiolipin synthesis. Fourth, magnesium-dependent phosphatidate cytidylyltransferase catalyzes the conversion of PA into CDP-diacylglycerol. Fifth, CDP-diacylglycerol--glycerol-3-phosphate 3-phosphatidyltransferase synthesizes phosphatidylglycerophosphate (PGP). Sixth, phosphatidylglycerophosphatase and protein-tyrosine phosphatase dephosphorylates PGP to form phosphatidylglycerol (PG). Last, cardiolipin synthase catalyzes the synthesis of cardiolipin by transferring a phosphatidyl group from a second CDP-diacylglycerol to PG. It requires a divalent metal cation cofactor.

## References
PMID 3027100, PMID 3755721, PMID 3015943, PMID 1721057, PMID 16682971, PMID 16141072